palmitoleate biosynthesis I (from (5Z)-dodec-5-enoate) in an organism or community that the file does not name
Subsystem of Model Exported from COBRA Toolbox (sybirg/S12_gem), a genome-scale metabolic model of an organism or community that the file does not name. It holds 7 reactions and 8 genes.

1. palmitoleoyl-[acp] thioesterase
   O-(S-9Z-hexadecenoylpantetheine-4'-phosphoryl)-L-serine residue + H2O → Acyl carrier protein + palmitoleate + H+  (unknownCompartment1)
   Genes: RPPX_RS18810

2. 3-oxo-cis-Delta7-tetradecenoyl-[acp] synthase
   Cis-Delta5-dodecenoyl-ACPs + Malonyl-acyl-carrierprotein- + H+ → 3-oxo-cis-D7-tetradecenoyl-ACPs + Acyl carrier protein + CO2  (unknownCompartment1)
   Genes: RPPX_RS00995

3. 3-oxo-cis-Delta7-tetradecenoyl-[acp] reductase
   3-oxo-cis-D7-tetradecenoyl-ACPs + NADPH + H+ → 3-hydroxy-cis-D7-tetraecenoyl-ACPs + NADP+  (unknownCompartment1)
   Genes: RPPX_RS05570 or RPPX_RS06300 or RPPX_RS09655 or RPPX_RS17040 or RPPX_RS19690

4. 3-hydroxy cis Delta7-tetradecenoyl-[acp] dehydratase
   3-hydroxy-cis-D7-tetraecenoyl-ACPs → Trans-D2-cis-D7-tetradecenoyl-ACPs + H2O  (unknownCompartment1)
   Genes: RPPX_RS15450

5. 3-oxo-cis-Delta9-hexadecenoyl-[acp] synthase
   Cis-Delta7-tetradecenoyl-ACPs + Malonyl-acyl-carrierprotein- + H+ → 3-oxo-cis-D9-hexadecenoyl-ACPs + Acyl carrier protein + CO2  (unknownCompartment1)
   Genes: RPPX_RS00995

6. 3-oxo-cis-Delta9-hexadecenoyl-[acp] reductase
   3-oxo-cis-D9-hexadecenoyl-ACPs + NADPH + H+ → 3-hydroxy-cis-D9-hexaecenoyl-ACPs + NADP+  (unknownCompartment1)
   Genes: RPPX_RS05570 or RPPX_RS06300 or RPPX_RS09655 or RPPX_RS17040 or RPPX_RS19690

7. 3-hydroxy cis Delta9-hexadecenoyl-[acp] dehydratase
   3-hydroxy-cis-D9-hexaecenoyl-ACPs → O-[S-(2E,9Z-hexadecadienoylpantetheine)-4'-phosphoryl]-L-serine residue + H2O  (unknownCompartment1)
   Genes: RPPX_RS15450

Genes: RPPX_RS05570, RPPX_RS06300, RPPX_RS09655, RPPX_RS17040, RPPX_RS19690, RPPX_RS15450, RPPX_RS18810, RPPX_RS00995